Exchange and demand reactions in an organism or community that the file does not name
Subsystem of 793 (emmaatlls/git_repository_emma), a genome-scale metabolic model of an organism or community that the file does not name. It holds 9 reactions.

Boundary reactions, extracellular space, both ways: Arbutin 6-phosphate; D-Galacturonate; D-Mannitol 1-phosphate; L-Rhamnose.

Boundary reactions, cytosol, leaves the system: 5'-deoxyribose; 2-Octaprenyl-6-hydroxyphenol; 4-Hydroxy-benzyl alcohol; Heme O C49H56FeN4O5; Molybdate.